# Biosynthesis of secondary metabolites - Paramicrobacterium chengjingii (part 1 of 3)
KEGG pathway mchn01110
Organism: Paramicrobacterium chengjingii (Prokaryotes > Bacteria > Actinomycetota > Paramicrobacterium)
The steps and any description are KEGG's general ones. This genome's genes are matched to them by orthology.
Class: Pathway map

Valine/isoleucine biosynthesis, pyruvate => valine / 2-oxobutanoate => isoleucine (module M00019, complete in this genome)
1) Pyruvate <=> (S)-2-Acetolactate. (S)-2-Acetolactate + CO2 <=> 2 Pyruvate (R00226, EC 2.2.1.6). Catalysed by acetolactate synthase I/II/III large subunit: HCR76_06865, HCR76_16060; acetolactate synthase I/III small subunit: ilvN (HCR76_06870).
2) (S)-2-Acetolactate <=> 3-Hydroxy-3-methyl-2-oxobutanoic acid (R05071, EC 1.1.1.86). Catalysed by ketol-acid reductoisomerase: ilvC (HCR76_06875).
3) 3-Hydroxy-3-methyl-2-oxobutanoic acid <=> (R)-2,3-Dihydroxy-3-methylbutanoate. (R)-2,3-Dihydroxy-3-methylbutanoate + NADP+ <=> 3-Hydroxy-3-methyl-2-oxobutanoic acid + NADPH + H+ (R04440, EC 1.1.1.86). Catalysed by ketol-acid reductoisomerase: ilvC.
* Alternative to steps 2-3: (S)-2-Acetolactate => (R)-2,3-Dihydroxy-3-methylbutanoate. (R)-2,3-Dihydroxy-3-methylbutanoate + NADP+ <=> (S)-2-Acetolactate + NADPH + H+ (R04439, EC 1.1.1.86). Catalysed by ketol-acid reductoisomerase: ilvC.
4) (R)-2,3-Dihydroxy-3-methylbutanoate <=> 3-Methyl-2-oxobutanoic acid. (R)-2,3-Dihydroxy-3-methylbutanoate <=> 3-Methyl-2-oxobutanoic acid + H2O (R04441, EC 4.2.1.9). Catalysed by dihydroxy-acid dehydratase: ilvD (HCR76_00655), ilvD (HCR76_06860).
5) 3-Methyl-2-oxobutanoic acid <=> L-Valine. L-Valine + 2-Oxoglutarate <=> 3-Methyl-2-oxobutanoic acid + L-Glutamate (R01214, EC 2.6.1.42). Catalysed by branched-chain amino acid aminotransferase: HCR76_06905, HCR76_06915.
6) New starting compound: 2-Oxobutanoate <=> (S)-2-Aceto-2-hydroxybutanoate. Pyruvate + 2-Oxobutanoate <=> (S)-2-Aceto-2-hydroxybutanoate + CO2 (R08648, EC 2.2.1.6). Catalysed by acetolactate synthase I/II/III large subunit: HCR76_06865, HCR76_16060; acetolactate synthase I/III small subunit: ilvN.
7) (S)-2-Aceto-2-hydroxybutanoate <=> (R)-3-Hydroxy-3-methyl-2-oxopentanoate (R05069, EC 1.1.1.86). Catalysed by ketol-acid reductoisomerase: ilvC.
8) (R)-3-Hydroxy-3-methyl-2-oxopentanoate <=> (R)-2,3-Dihydroxy-3-methylpentanoate. (R)-2,3-Dihydroxy-3-methylpentanoate + NADP+ <=> (R)-3-Hydroxy-3-methyl-2-oxopentanoate + NADPH + H+ (R05068, EC 1.1.1.86). Catalysed by ketol-acid reductoisomerase: ilvC.
9) (R)-2,3-Dihydroxy-3-methylpentanoate <=> (S)-3-Methyl-2-oxopentanoic acid. (R)-2,3-Dihydroxy-3-methylpentanoate <=> (S)-3-Methyl-2-oxopentanoic acid + H2O (R05070, EC 4.2.1.9). Catalysed by dihydroxy-acid dehydratase: ilvD.
10) (S)-3-Methyl-2-oxopentanoic acid <=> L-Isoleucine. L-Isoleucine + 2-Oxoglutarate <=> (S)-3-Methyl-2-oxopentanoic acid + L-Glutamate (R02199, EC 2.6.1.42). Catalysed by branched-chain amino acid aminotransferase: HCR76_06905, HCR76_06915.

Histidine biosynthesis, PRPP => histidine (module M00026, complete in this genome)
1) 5-Phospho-alpha-D-ribose 1-diphosphate <=> 1-(5-Phospho-D-ribosyl)-ATP. 1-(5-Phospho-D-ribosyl)-ATP + Diphosphate <=> ATP + 5-Phospho-alpha-D-ribose 1-diphosphate (R01071, EC 2.4.2.17). Catalysed by ATP phosphoribosyltransferase: HCR76_08200.
2) 1-(5-Phospho-D-ribosyl)-ATP <=> Phosphoribosyl-AMP. 1-(5-Phospho-D-ribosyl)-ATP + H2O <=> Phosphoribosyl-AMP + Diphosphate (R04035, EC 3.6.1.31). Catalysed by phosphoribosyl-ATP pyrophosphohydrolase: HCR76_08205.
3) Phosphoribosyl-AMP <=> 5-(5-Phospho-D-ribosylaminoformimino)-1-(5-phosphoribosyl)-imidazole-4-carboxamide. Phosphoribosyl-AMP + H2O <=> 5-(5-Phospho-D-ribosylaminoformimino)-1-(5-phosphoribosyl)-imidazole-4-carboxamide (R04037, EC 3.5.4.19). Catalysed by phosphoribosyl-AMP cyclohydrolase: hisI (HCR76_08190).
4) 5-(5-Phospho-D-ribosylaminoformimino)-1-(5-phosphoribosyl)-imidazole-4-carboxamide <=> N-(5'-Phospho-D-1'-ribulosylformimino)-5-amino-1-(5''-phospho-D-ribosyl)-4-imidazolecarboxamide (R04640, EC 5.3.1.16). Catalysed by phosphoribosyl isomerase A: priA (HCR76_09625).
5) N-(5'-Phospho-D-1'-ribulosylformimino)-5-amino-1-(5''-phospho-D-ribosyl)-4-imidazolecarboxamide <=> D-erythro-1-(Imidazol-4-yl)glycerol 3-phosphate. N-(5'-Phospho-D-1'-ribulosylformimino)-5-amino-1-(5''-phospho-D-ribosyl)-4-imidazolecarboxamide + L-Glutamine <=> D-erythro-1-(Imidazol-4-yl)glycerol 3-phosphate + 1-(5'-Phosphoribosyl)-5-amino-4-imidazolecarboxamide + L-Glutamate (R04558, EC 4.3.2.10). Catalysed by imidazole glycerol-phosphate synthase subunit HisF: hisF (HCR76_08195); imidazole glycerol-phosphate synthase subunit HisH: hisH (HCR76_09630).
6) D-erythro-1-(Imidazol-4-yl)glycerol 3-phosphate <=> 3-(Imidazol-4-yl)-2-oxopropyl phosphate. D-erythro-1-(Imidazol-4-yl)glycerol 3-phosphate <=> 3-(Imidazol-4-yl)-2-oxopropyl phosphate + H2O (R03457, EC 4.2.1.19). Catalysed by imidazoleglycerol-phosphate dehydratase: hisB (HCR76_09635).
7) 3-(Imidazol-4-yl)-2-oxopropyl phosphate <=> L-Histidinol phosphate. L-Histidinol phosphate + 2-Oxoglutarate <=> 3-(Imidazol-4-yl)-2-oxopropyl phosphate + L-Glutamate (R03243, EC 2.6.1.9). Catalysed by histidinol-phosphate aminotransferase: HCR76_09640, HCR76_13685.
8) L-Histidinol phosphate <=> L-Histidinol. L-Histidinol phosphate + H2O <=> L-Histidinol + Orthophosphate (R03013, EC 3.1.3.15). Catalysed by histidinol-phosphatase: HCR76_06810.
9) L-Histidinol <=> L-Histidinal. L-Histidinol + NAD+ <=> L-Histidinal + NADH + H+ (R03012, EC 1.1.1.23). Catalysed by histidinol dehydrogenase: hisD (HCR76_07600).
10) L-Histidinal <=> L-Histidine. L-Histidinal + H2O + NAD+ <=> L-Histidine + NADH + H+ (R01163, EC 1.1.1.23). Catalysed by histidinol dehydrogenase: hisD.

C5 isoprenoid biosynthesis, non-mevalonate pathway (module M00096, complete in this genome)
1) D-Glyceraldehyde 3-phosphate + Pyruvate <=> 1-Deoxy-D-xylulose 5-phosphate. Pyruvate + D-Glyceraldehyde 3-phosphate <=> 1-Deoxy-D-xylulose 5-phosphate + CO2 (R05636, EC 2.2.1.7). Catalysed by 1-deoxy-D-xylulose-5-phosphate synthase: HCR76_08500.
2) 1-Deoxy-D-xylulose 5-phosphate <=> 2-C-Methyl-D-erythritol 4-phosphate. 2-C-Methyl-D-erythritol 4-phosphate + NADP+ <=> 1-Deoxy-D-xylulose 5-phosphate + NADPH + H+ (R05688, EC 1.1.1.267). Catalysed by 1-deoxy-D-xylulose-5-phosphate reductoisomerase: HCR76_10135.
3) 2-C-Methyl-D-erythritol 4-phosphate <=> 4-(Cytidine 5'-diphospho)-2-C-methyl-D-erythritol. 2-C-Methyl-D-erythritol 4-phosphate + CTP <=> 4-(Cytidine 5'-diphospho)-2-C-methyl-D-erythritol + Diphosphate (R05633, EC 2.7.7.60). Catalysed by 2-C-methyl-D-erythritol 4-phosphate cytidylyltransferase: HCR76_04940; 2-C-methyl-D-erythritol 4-phosphate cytidylyltransferase / 2-C-methyl-D-erythritol 2,4-cyclodiphosphate synthase: HCR76_11035.
4) 4-(Cytidine 5'-diphospho)-2-C-methyl-D-erythritol <=> 2-Phospho-4-(cytidine 5'-diphospho)-2-C-methyl-D-erythritol. 4-(Cytidine 5'-diphospho)-2-C-methyl-D-erythritol + ATP <=> 2-Phospho-4-(cytidine 5'-diphospho)-2-C-methyl-D-erythritol + ADP (R05634, EC 2.7.1.148). Catalysed by 4-diphosphocytidyl-2-C-methyl-D-erythritol kinase: HCR76_05300.
5) 2-Phospho-4-(cytidine 5'-diphospho)-2-C-methyl-D-erythritol <=> 2-C-Methyl-D-erythritol 2,4-cyclodiphosphate. 2-Phospho-4-(cytidine 5'-diphospho)-2-C-methyl-D-erythritol <=> 2-C-Methyl-D-erythritol 2,4-cyclodiphosphate + CMP (R05637, EC 4.6.1.12). Catalysed by 2-C-methyl-D-erythritol 4-phosphate cytidylyltransferase / 2-C-methyl-D-erythritol 2,4-cyclodiphosphate synthase: HCR76_11035.
6) 2-C-Methyl-D-erythritol 2,4-cyclodiphosphate <=> 1-Hydroxy-2-methyl-2-butenyl 4-diphosphate. 2-C-Methyl-D-erythritol 2,4-cyclodiphosphate + 2 Reduced ferredoxin <=> 1-Hydroxy-2-methyl-2-butenyl 4-diphosphate + H2O + 2 Oxidized ferredoxin (R08689, EC 1.17.7.1). Catalysed by (E)-4-hydroxy-3-methylbut-2-enyl-diphosphate synthase: ispG (HCR76_10085). Alternatively: 1-Hydroxy-2-methyl-2-butenyl 4-diphosphate + H2O + Oxidized flavodoxin <=> 2-C-Methyl-D-erythritol 2,4-cyclodiphosphate + Reduced flavodoxin (R10859, EC 1.17.7.3). Catalysed by (E)-4-hydroxy-3-methylbut-2-enyl-diphosphate synthase: ispG.
7) 1-Hydroxy-2-methyl-2-butenyl 4-diphosphate <=> Isopentenyl diphosphate. 1-Hydroxy-2-methyl-2-butenyl 4-diphosphate + 2 Reduced ferredoxin + 2 H+ <=> Isopentenyl diphosphate + 2 Oxidized ferredoxin + H2O (R05884, EC 1.17.7.4). Catalysed by 4-hydroxy-3-methylbut-2-en-1-yl diphosphate reductase: HCR76_05755.
8) Isopentenyl diphosphate <=> Dimethylallyl diphosphate (R01123, EC 5.3.3.2). Catalysed by isopentenyl-diphosphate Delta-isomerase: HCR76_06940.

C5 isoprenoid biosynthesis, mevalonate pathway (module M00095, complete in this genome)
1) Acetyl-CoA <=> Acetoacetyl-CoA. 2 Acetyl-CoA <=> CoA + Acetoacetyl-CoA (R00238, EC 2.3.1.16, 2.3.1.9). Catalysed by acetyl-CoA C-acetyltransferase: HCR76_10100, HCR76_17140; acetyl-CoA acyltransferase: HCR76_08490.
2) Acetoacetyl-CoA + Acetyl-CoA <=> (S)-3-Hydroxy-3-methylglutaryl-CoA. (S)-3-Hydroxy-3-methylglutaryl-CoA + CoA <=> Acetyl-CoA + H2O + Acetoacetyl-CoA (R01978, EC 2.3.3.10). Catalysed by hydroxymethylglutaryl-CoA synthase: HCR76_06950.
3) (S)-3-Hydroxy-3-methylglutaryl-CoA <=> (R)-Mevalonate. (R)-Mevalonate + CoA + 2 NADP+ <=> (S)-3-Hydroxy-3-methylglutaryl-CoA + 2 NADPH + 2 H+ (R02082, EC 1.1.1.34). Catalysed by hydroxymethylglutaryl-CoA reductase (NADPH): HCR76_06945.
4) (R)-Mevalonate <=> (R)-5-Phosphomevalonate. ATP + (R)-Mevalonate <=> ADP + (R)-5-Phosphomevalonate (R02245, EC 2.7.1.36). Catalysed by mevalonate kinase: mvk (HCR76_06925).
5) (R)-5-Phosphomevalonate <=> (R)-5-Diphosphomevalonate. ATP + (R)-5-Phosphomevalonate <=> ADP + (R)-5-Diphosphomevalonate (R03245, EC 2.7.4.2). Catalysed by phosphomevalonate kinase: HCR76_06935.
6) (R)-5-Diphosphomevalonate <=> Isopentenyl diphosphate. ATP + (R)-5-Diphosphomevalonate <=> ADP + Orthophosphate + Isopentenyl diphosphate + CO2 (R01121, EC 4.1.1.33). Catalysed by diphosphomevalonate decarboxylase: mvaD (HCR76_06930).
7) Isopentenyl diphosphate <=> Dimethylallyl diphosphate. Reaction R01123 (HCR76_06940), as in step 8 of module M00096.

Glyoxylate cycle (module M00012, complete in this genome)
1) Acetyl-CoA + Oxaloacetate <=> Citrate. Citrate + CoA <=> Acetyl-CoA + H2O + Oxaloacetate (R00351, EC 2.3.3.1, 2.3.3.5). Catalysed by citrate synthase: HCR76_06195; 2-methylcitrate synthase: HCR76_01360.
2) Citrate <=> cis-Aconitate. Citrate <=> cis-Aconitate + H2O (R01325, EC 4.2.1.3). Catalysed by aconitate hydratase A / 2-methylisocitrate dehydratase: acnA (HCR76_08505).
3) cis-Aconitate <=> Isocitrate. Isocitrate <=> cis-Aconitate + H2O (R01900, EC 4.2.1.3). Catalysed by aconitate hydratase A / 2-methylisocitrate dehydratase: acnA.
4) Isocitrate <=> Glyoxylate. Isocitrate <=> Succinate + Glyoxylate (R00479, EC 4.1.3.1). Catalysed by isocitrate/methylisocitrate lyase: aceA (HCR76_06825).
5) Acetyl-CoA + Glyoxylate <=> (S)-Malate. (S)-Malate + CoA <=> Acetyl-CoA + H2O + Glyoxylate (R00472, EC 2.3.3.9). Catalysed by malate synthase: aceB (HCR76_06820), aceB (HCR76_11410).
6) (S)-Malate <=> Oxaloacetate. (S)-Malate + NAD+ <=> Oxaloacetate + NADH + H+ (R00342, EC 1.1.1.37). Catalysed by malate dehydrogenase: HCR76_01330.

Threonine biosynthesis, aspartate => homoserine => threonine (module M00018, complete in this genome)
1) L-Aspartate <=> 4-Phospho-L-aspartate. ATP + L-Aspartate <=> ADP + 4-Phospho-L-aspartate (R00480, EC 2.7.2.4). Catalysed by aspartate kinase: HCR76_11730.
2) 4-Phospho-L-aspartate <=> L-Aspartate 4-semialdehyde. L-Aspartate 4-semialdehyde + Orthophosphate + NADP+ <=> 4-Phospho-L-aspartate + NADPH + H+ (R02291, EC 1.2.1.11). Catalysed by aspartate-semialdehyde dehydrogenase: HCR76_11725.
3) L-Aspartate 4-semialdehyde <=> L-Homoserine. L-Homoserine + NAD+ <=> L-Aspartate 4-semialdehyde + NADH + H+ (R01773, EC 1.1.1.3). Catalysed by homoserine dehydrogenase: HCR76_10315. Alternatively: L-Homoserine + NADP+ <=> L-Aspartate 4-semialdehyde + NADPH + H+ (R01775, EC 1.1.1.3). Catalysed by homoserine dehydrogenase: HCR76_10315.
4) L-Homoserine <=> O-Phospho-L-homoserine. ATP + L-Homoserine <=> ADP + O-Phospho-L-homoserine (R01771, EC 2.7.1.39). Catalysed by homoserine kinase: HCR76_10305.
5) O-Phospho-L-homoserine <=> L-Threonine. O-Phospho-L-homoserine + H2O <=> L-Threonine + Orthophosphate (R01466, EC 4.2.3.1). Catalysed by threonine synthase: HCR76_00955, HCR76_10310.

Ornithine-ammonia cycle (module M00978, complete in this genome)
1) Ammonia <=> L-Glutamine. ATP + L-Glutamate + Ammonia <=> ADP + Orthophosphate + L-Glutamine (R00253, EC 6.3.1.2). Catalysed by glutamine synthetase: glnA (HCR76_08625), glnA (HCR76_08635).
2) L-Glutamine <=> Carbamoyl phosphate. 2 ATP + L-Glutamine + HCO3- + H2O <=> 2 ADP + Orthophosphate + L-Glutamate + Carbamoyl phosphate (R00575, EC 6.3.5.5). Catalysed by carbamoyl-phosphate synthase large subunit: carB (HCR76_08250); carbamoyl-phosphate synthase small subunit: carA (HCR76_08255).
3) Carbamoyl phosphate <=> L-Citrulline. Carbamoyl phosphate + L-Ornithine <=> Orthophosphate + L-Citrulline (R01398, EC 2.1.3.3). Catalysed by ornithine carbamoyltransferase: argF (HCR76_09535).
4) L-Citrulline <=> N-(L-Arginino)succinate. ATP + L-Citrulline + L-Aspartate <=> AMP + Diphosphate + N-(L-Arginino)succinate (R01954, EC 6.3.4.5). Catalysed by argininosuccinate synthase: argG (HCR76_13035).
5) N-(L-Arginino)succinate <=> L-Arginine. N-(L-Arginino)succinate <=> Fumarate + L-Arginine (R01086, EC 4.3.2.1). Catalysed by argininosuccinate lyase: argH (HCR76_09530).
6) L-Arginine <=> CO2 + Ammonia. L-Arginine + 2 H2O <=> L-Ornithine + CO2 + 2 Ammonia (R13308, EC 3.5.3.27). Catalysed by arginine dihydrolase: HCR76_01895.

Pantothenate biosynthesis, valine/L-aspartate => pantothenate (module M00119, complete in this genome)
1) L-Valine <=> 3-Methyl-2-oxobutanoic acid. Reaction R01214 (HCR76_06905, HCR76_06915), as in step 5 of module M00019.
2) 3-Methyl-2-oxobutanoic acid <=> 2-Dehydropantoate. 5,10-Methylenetetrahydrofolate + 3-Methyl-2-oxobutanoic acid + H2O <=> Tetrahydrofolate + 2-Dehydropantoate (R01226, EC 2.1.2.11). Catalysed by 3-methyl-2-oxobutanoate hydroxymethyltransferase: panB (HCR76_12645).
3) 2-Dehydropantoate <=> (R)-Pantoate. (R)-Pantoate + NADP+ <=> 2-Dehydropantoate + NADPH + H+ (R02472, EC 1.1.1.169). Catalysed by 2-dehydropantoate 2-reductase: HCR76_04760.
4) New starting compound: L-Aspartate <=> beta-Alanine. L-Aspartate <=> beta-Alanine + CO2 (R00489, EC 4.1.1.11). Catalysed by aspartate 1-decarboxylase: HCR76_12640.
5) (R)-Pantoate + beta-Alanine <=> Pantothenate. ATP + (R)-Pantoate + beta-Alanine <=> AMP + Diphosphate + Pantothenate (R02473, EC 6.3.2.1). Catalysed by pantoate--beta-alanine ligase: HCR76_12650.

Leucine biosynthesis, 2-oxoisovalerate => 2-oxoisocaproate (module M00432, complete in this genome)
1) 3-Methyl-2-oxobutanoic acid + Acetyl-CoA <=> alpha-Isopropylmalate. alpha-Isopropylmalate + CoA <=> Acetyl-CoA + 3-Methyl-2-oxobutanoic acid + H2O (R01213, EC 2.3.3.13). Catalysed by 2-isopropylmalate synthase: leuA (HCR76_08810).
2) alpha-Isopropylmalate <=> (2R,3S)-3-Isopropylmalate. alpha-Isopropylmalate <=> 2-Isopropylmaleate + H2O (R03968, EC 4.2.1.33). Catalysed by 3-isopropylmalate/(R)-2-methylmalate dehydratase large subunit: leuC (HCR76_07025); 3-isopropylmalate/(R)-2-methylmalate dehydratase small subunit: leuD (HCR76_07030). Then: (2R,3S)-3-Isopropylmalate <=> 2-Isopropylmaleate + H2O (R04001, EC 4.2.1.33). Catalysed by 3-isopropylmalate/(R)-2-methylmalate dehydratase large subunit: leuC; 3-isopropylmalate/(R)-2-methylmalate dehydratase small subunit: leuD.
3) (2R,3S)-3-Isopropylmalate => 4-Methyl-2-oxopentanoate. (2R,3S)-3-Isopropylmalate + NAD+ <=> (2S)-2-Isopropyl-3-oxosuccinate + NADH + H+ (R04426, EC 1.1.1.85). Catalysed by 3-isopropylmalate dehydrogenase: HCR76_06910, HCR76_16805. Then: 4-Methyl-2-oxopentanoate + CO2 <=> (2S)-2-Isopropyl-3-oxosuccinate (R01652). Non-enzymatic.

dTDP-L-Rha biosynthesis, Glc-1P => dTDP-L-Rha (module M00793, complete in this genome)
1) D-Glucose 1-phosphate <=> dTDP-glucose. dTTP + D-Glucose 1-phosphate <=> Diphosphate + dTDP-glucose (R02328, EC 2.7.7.24). Catalysed by glucose-1-phosphate thymidylyltransferase: rfbA (HCR76_04915), rfbA (HCR76_11640).
2) dTDP-glucose <=> dTDP-4-oxo-6-deoxy-D-glucose. dTDP-glucose <=> dTDP-4-oxo-6-deoxy-D-glucose + H2O (R06513, EC 4.2.1.46). Catalysed by dTDP-glucose 4,6-dehydratase: rfbB (HCR76_11655).
3) dTDP-4-oxo-6-deoxy-D-glucose <=> dTDP-4-dehydro-beta-L-rhamnose (R06514, EC 5.1.3.13). Catalysed by dTDP-4-dehydrorhamnose 3,5-epimerase: HCR76_11645.
4) dTDP-4-dehydro-beta-L-rhamnose <=> dTDP-L-rhamnose. dTDP-L-rhamnose + NADP+ <=> dTDP-4-dehydro-beta-L-rhamnose + NADPH + H+ (R02777, EC 1.1.1.133). Catalysed by dTDP-4-dehydrorhamnose reductase: rfbD (HCR76_11650).

C10-C20 isoprenoid biosynthesis, bacteria (module M00364, complete in this genome)
1) Dimethylallyl diphosphate + Isopentenyl diphosphate <=> Geranyl diphosphate. Dimethylallyl diphosphate + Isopentenyl diphosphate <=> Diphosphate + Geranyl diphosphate (R01658, EC 2.5.1.1). Catalysed by geranylgeranyl diphosphate synthase, type I: HCR76_07495.
2) Geranyl diphosphate + Isopentenyl diphosphate <=> trans,trans-Farnesyl diphosphate. Geranyl diphosphate + Isopentenyl diphosphate <=> Diphosphate + trans,trans-Farnesyl diphosphate (R02003, EC 2.5.1.10). Catalysed by geranylgeranyl diphosphate synthase, type I: HCR76_07495.
3) trans,trans-Farnesyl diphosphate + Isopentenyl diphosphate <=> Geranylgeranyl diphosphate. trans,trans-Farnesyl diphosphate + Isopentenyl diphosphate <=> Diphosphate + Geranylgeranyl diphosphate (R02061, EC 2.5.1.29). Catalysed by geranylgeranyl diphosphate synthase, type I: HCR76_07495.

Cysteine biosynthesis, serine => cysteine (module M00021, complete in this genome)
1) L-Serine <=> O-Acetyl-L-serine. L-Serine + Acetyl-CoA <=> O-Acetyl-L-serine + CoA (R00586, EC 2.3.1.30). Catalysed by serine O-acetyltransferase: cysE (HCR76_10290).
2) O-Acetyl-L-serine + Hydrogen sulfide <=> L-Cysteine. O-Acetyl-L-serine + Hydrogen sulfide <=> L-Cysteine + Acetate (R00897, EC 2.5.1.47). Catalysed by cysteine synthase: cysK (HCR76_10285).

Heme biosynthesis, plants and bacteria, glutamate => heme (module M00121, partly present)
1) L-Glutamate <=> L-Glutamyl-tRNA(Glu). tRNA(Glu) + L-Glutamate + ATP <=> L-Glutamyl-tRNA(Glu) + Diphosphate + AMP (R05578, EC 6.1.1.17). Catalysed by glutamyl-tRNA synthetase: HCR76_06955.
2) L-Glutamyl-tRNA(Glu) <=> (S)-4-Amino-5-oxopentanoate. L-Glutamyl-tRNA(Glu) + NADPH + H+ <=> (S)-4-Amino-5-oxopentanoate + tRNA(Glu) + NADP+ (R04109, EC 1.2.1.70). Catalysed by glutamyl-tRNA reductase: HCR76_01065.
3) (S)-4-Amino-5-oxopentanoate <=> 5-Aminolevulinate. 5-Aminolevulinate <=> (S)-4-Amino-5-oxopentanoate (R02272, EC 5.4.3.8). Catalysed by glutamate-1-semialdehyde 2,1-aminomutase: hemL (HCR76_01140).
4) 5-Aminolevulinate <=> Porphobilinogen. 2 5-Aminolevulinate <=> Porphobilinogen + 2 H2O (R00036, EC 4.2.1.24). Catalysed by porphobilinogen synthase: hemB (HCR76_01135).
5) Porphobilinogen <=> Hydroxymethylbilane. 4 Porphobilinogen + H2O <=> Hydroxymethylbilane + 4 Ammonia (R00084, EC 2.5.1.61). Catalysed by hydroxymethylbilane synthase: hemC (HCR76_01125).
6) Hydroxymethylbilane <=> Uroporphyrinogen III. Hydroxymethylbilane <=> Uroporphyrinogen III + H2O (R03165, EC 4.2.1.75). Catalysed by uroporphyrinogen III methyltransferase / synthase: HCR76_01130.
7) Uroporphyrinogen III <=> Coproporphyrinogen III. Uroporphyrinogen III <=> Coproporphyrinogen III + 4 CO2 (R03197, EC 4.1.1.37). Catalysed by uroporphyrinogen decarboxylase: hemE (HCR76_01090).
8) Coproporphyrinogen III <=> Protoporphyrinogen IX. Reaction R03220 or R06895. No gene is listed for this step.
9) Protoporphyrinogen IX <=> Protoporphyrin. Protoporphyrinogen IX + 3 Oxygen <=> Protoporphyrin + 3 Hydrogen peroxide (R03222, EC 1.3.3.4). Catalysed by protoporphyrinogen/coproporphyrinogen III oxidase: hemG (HCR76_01095).
10) Protoporphyrin <=> Heme. Protoporphyrin + Fe2+ <=> Heme + 2 H+ (R00310, EC 4.98.1.1). Catalysed by protoporphyrin/coproporphyrin ferrochelatase: HCR76_01120.

Riboflavin biosynthesis, plants and bacteria, GTP => riboflavin/FMN/FAD (module M00125, partly present)
1) GTP <=> 2,5-Diamino-6-(5-phospho-D-ribosylamino)pyrimidin-4(3H)-one. GTP + 4 H2O <=> Formate + 2,5-Diamino-6-(5-phospho-D-ribosylamino)pyrimidin-4(3H)-one + 2 Orthophosphate (R00425, EC 3.5.4.25). Catalysed by 3,4-dihydroxy 2-butanone 4-phosphate synthase / GTP cyclohydrolase II: ribA (HCR76_04315).
2) 2,5-Diamino-6-(5-phospho-D-ribosylamino)pyrimidin-4(3H)-one <=> 5-Amino-6-(5'-phosphoribosylamino)uracil. 2,5-Diamino-6-(5-phospho-D-ribosylamino)pyrimidin-4(3H)-one + H2O <=> 5-Amino-6-(5'-phosphoribosylamino)uracil + Ammonia (R03459, EC 3.5.4.26). Catalysed by diaminohydroxyphosphoribosylaminopyrimidine deaminase / 5-amino-6-(5-phosphoribosylamino)uracil reductase: ribD (HCR76_04325).
3) 5-Amino-6-(5'-phosphoribosylamino)uracil <=> 5-Amino-6-(5'-phospho-D-ribitylamino)uracil. 5-Amino-6-(5'-phospho-D-ribitylamino)uracil + NADP+ <=> 5-Amino-6-(5'-phosphoribosylamino)uracil + NADPH + H+ (R03458, EC 1.1.1.193). Catalysed by diaminohydroxyphosphoribosylaminopyrimidine deaminase / 5-amino-6-(5-phosphoribosylamino)uracil reductase: ribD.
4) 5-Amino-6-(5'-phospho-D-ribitylamino)uracil <=> 5-Amino-6-(1-D-ribitylamino)uracil. Reaction R07280. No gene is listed for this step.
5) New starting compound: D-Ribulose 5-phosphate <=> L-3,4-Dihydroxybutan-2-one 4-phosphate. D-Ribulose 5-phosphate <=> L-3,4-Dihydroxybutan-2-one 4-phosphate + Formate (R07281, EC 4.1.99.12). Catalysed by 3,4-dihydroxy 2-butanone 4-phosphate synthase / GTP cyclohydrolase II: ribA.
6) 5-Amino-6-(1-D-ribitylamino)uracil + L-3,4-Dihydroxybutan-2-one 4-phosphate <=> 6,7-Dimethyl-8-(D-ribityl)lumazine. 5-Amino-6-(1-D-ribitylamino)uracil + L-3,4-Dihydroxybutan-2-one 4-phosphate <=> 6,7-Dimethyl-8-(D-ribityl)lumazine + 2 H2O + Orthophosphate (R04457, EC 2.5.1.78). Catalysed by 6,7-dimethyl-8-ribityllumazine synthase: HCR76_04310.
7) 6,7-Dimethyl-8-(D-ribityl)lumazine <=> Riboflavin. 2 6,7-Dimethyl-8-(D-ribityl)lumazine <=> Riboflavin + 5-Amino-6-(1-D-ribitylamino)uracil (R00066, EC 2.5.1.9). Catalysed by riboflavin synthase: HCR76_04320.
8) Riboflavin <=> FMN. ATP + Riboflavin <=> ADP + FMN (R00549, EC 2.7.1.26). Catalysed by riboflavin kinase / FMN adenylyltransferase: HCR76_10000.
9) FMN <=> FAD. ATP + FMN <=> Diphosphate + FAD (R00161, EC 2.7.7.2). Catalysed by riboflavin kinase / FMN adenylyltransferase: HCR76_10000.

Lysine biosynthesis, DAP aminotransferase pathway, aspartate => lysine (module M00527, partly present)
1) L-Aspartate <=> 4-Phospho-L-aspartate. Reaction R00480 (HCR76_11730), as in step 1 of module M00018.
2) 4-Phospho-L-aspartate <=> L-Aspartate 4-semialdehyde. Reaction R02291 (HCR76_11725), as in step 2 of module M00018.
3) L-Aspartate 4-semialdehyde <=> (2S,4S)-4-Hydroxy-2,3,4,5-tetrahydrodipicolinate. L-Aspartate 4-semialdehyde + Pyruvate <=> (2S,4S)-4-Hydroxy-2,3,4,5-tetrahydrodipicolinate + H2O (R10147, EC 4.3.3.7). Catalysed by 4-hydroxy-tetrahydrodipicolinate synthase: dapA (HCR76_09720), HCR76_15110, HCR76_15910, HCR76_16970.
4) (2S,4S)-4-Hydroxy-2,3,4,5-tetrahydrodipicolinate <=> 2,3,4,5-Tetrahydrodipicolinate. 2,3,4,5-Tetrahydrodipicolinate + NAD+ + H2O <=> (2S,4S)-4-Hydroxy-2,3,4,5-tetrahydrodipicolinate + NADH + H+ (R04198, EC 1.17.1.8). Catalysed by 4-hydroxy-tetrahydrodipicolinate reductase: HCR76_09740. Alternatively: 2,3,4,5-Tetrahydrodipicolinate + NADP+ + H2O <=> (2S,4S)-4-Hydroxy-2,3,4,5-tetrahydrodipicolinate + NADPH + H+ (R04199, EC 1.17.1.8). Catalysed by 4-hydroxy-tetrahydrodipicolinate reductase: HCR76_09740.
5) 2,3,4,5-Tetrahydrodipicolinate <=> LL-2,6-Diaminoheptanedioate. Reaction R07613. No gene is listed for this step.
6) LL-2,6-Diaminoheptanedioate <=> meso-2,6-Diaminoheptanedioate (R02735, EC 5.1.1.7). Catalysed by diaminopimelate epimerase: HCR76_09665.
7) meso-2,6-Diaminoheptanedioate <=> L-Lysine. meso-2,6-Diaminoheptanedioate <=> L-Lysine + CO2 (R00451, EC 4.1.1.20). Catalysed by diaminopimelate decarboxylase: lysA (HCR76_10320).

Menaquinone biosynthesis, chorismate (+ polyprenyl-PP) => menaquinol (module M00116, partly present)
1) Chorismate <=> Isochorismate (R01717, EC 5.4.4.2). Catalysed by menaquinone-specific isochorismate synthase: HCR76_01625.
2) Isochorismate <=> 2-Succinyl-5-enolpyruvyl-6-hydroxy-3-cyclohexene-1-carboxylate. Isochorismate + 2-Oxoglutarate <=> 2-Succinyl-5-enolpyruvyl-6-hydroxy-3-cyclohexene-1-carboxylate + CO2 (R08165, EC 2.2.1.9). Catalysed by 2-succinyl-5-enolpyruvyl-6-hydroxy-3-cyclohexene-1-carboxylate synthase: HCR76_01620.
3) 2-Succinyl-5-enolpyruvyl-6-hydroxy-3-cyclohexene-1-carboxylate <=> (1R,6R)-6-Hydroxy-2-succinylcyclohexa-2,4-diene-1-carboxylate. Reaction R08166. No gene is listed for this step.
4) (1R,6R)-6-Hydroxy-2-succinylcyclohexa-2,4-diene-1-carboxylate <=> 2-Succinylbenzoate. 2-Succinylbenzoate + H2O <=> (1R,6R)-6-Hydroxy-2-succinylcyclohexa-2,4-diene-1-carboxylate (R04031, EC 4.2.1.113). Catalysed by o-succinylbenzoate synthase: HCR76_01585.
